Lactobacillus plantarum strain 1 (Tjmoutinho/Lactobacillus): Propanoate metabolism
Organism: Lactiplantibacillus plantarum
8 reactions and 13 genes.
The model file names no subsystems; reactions are grouped by the subsystem or pathway that their identifiers have in BiGG, VMH, KEGG or MetaCyc, so a group may be only a fragment of its pathway.

reaction | equation | compartment | EC | gene rule | PMID
rxn00678_c: (S)-2-Methyl-3-oxopropanoyl-CoA:pyruvate carboxyltransferase | Pyruvate + D-methylmalonyl-CoA <=> Oxaloacetate + Propionyl-CoA | cytosol | 2.1.3.1 | 1590_._271_._peg_._2460 | -
rxn00258_c: Malonyl-CoA:pyruvate carboxytransferase | Pyruvate + Malonyl-CoA <=> Acetyl-CoA + Oxaloacetate | cytosol | 2.1.3.1 | 1590_._271_._peg_._2460 | -
rxn04794_c: propanoyl-CoA:formate C-propanoyltransferase | CoA + 2-Oxobutyrate <=> Formate + Propionyl-CoA | cytosol | 2.3.1.-, 2.3.1.54 | 1590_._271_._peg_._2985 | -
rxn00670_c: propanoyl-CoA:phosphate propanoyltransferase | Phosphate + Propionyl-CoA <=> CoA + Propionyl phosphate | cytosol | 2.3.1.-, 2.3.1.222, 2.3.1.8 | 1590_._271_._peg_._818 | -
rxn00985_c: ATP:propanoate phosphotransferase | ATP + Propionate <=> ADP + Propionyl phosphate | cytosol | 2.7.2.1, 2.7.2.15 | 1590_._271_._peg_._2095 or 1590_._271_._peg_._260 or 1590_._271_._peg_._355 | -
rxn00532_c: 3-oxopropanoate:NADP+ oxidoreductase (CoA-malonylating) | NADP + CoA + 3-Oxopropanoate <=> NADPH + H+ + Malonyl-CoA | cytosol | 1.2.1.-, 1.2.1.18, 1.2.1.75 | 1590_._271_._peg_._2367 | -
rxn01710_c: Propane-1,3-diol:NAD+ 1-oxidoreductase | NADH + H+ + Propanal <=> NAD + Optal | cytosol | 1.1.1.1, 1.1.1.202 | 1590_._271_._peg_._2761 | -
rxn00741_c: 2-Hydroxybutyrate:NAD+ oxidoreductase | NAD + 2-Hydroxybutyrate <=> NADH + H+ + 2-Oxobutyrate | cytosol | 1.1.1.27 | 1590_._271_._peg_._1090 or 1590_._271_._peg_._1224 or 1590_._271_._peg_._2187 or 1590_._271_._peg_._394 or 1590_._271_._peg_._546 | -

Genes: 1590_._271_._peg_._2460, 1590_._271_._peg_._2985, 1590_._271_._peg_._2367, 1590_._271_._peg_._818, 1590_._271_._peg_._2095, 1590_._271_._peg_._260, 1590_._271_._peg_._355, 1590_._271_._peg_._2761, 1590_._271_._peg_._1090, 1590_._271_._peg_._1224, 1590_._271_._peg_._2187, 1590_._271_._peg_._394, 1590_._271_._peg_._546